Caenorhabditis_elegans_metabolic_network_model_iCEL1273 (LewisLabUCSD/celegans_reconciliation): Terpenoid backbone biosynthesis
Organism: Caenorhabditis elegans
22 reactions and 17 genes.

- 2 H+ + Hydroxymethylglutaryl-CoA + 2 Nicotinamide adenine dinucleotide phosphate - reduced <-> Coenzyme A + (R)-Mevalonate + 2 Nicotinamide adenine dinucleotide phosphate in the cytosol. (R)-Mevalonate:NADP+ oxidoreductase (CoA acylating), encoded by hmgr-1.
- ATP + (R)-Mevalonate -> (R)-5-Phosphomevalonate + ADP + H+ in the cytosol. ATP:(R)-mevalonate 5-phosphotransferase, encoded by mvk-1.
- (R)-5-Phosphomevalonate + ATP -> (R)-5-Diphosphomevalonate + ADP in the cytosol. ATP:(R)-5-phosphomevalonate phosphotransferase, encoded by F32D8.13.
- (R)-5-Diphosphomevalonate + ATP -> ADP + CO2 + Isopentenyl diphosphate + Phosphate in the cytosol. ATP:(R)-5-diphosphomevalonate carboxy-lyase, encoded by Y48B6A.13.
- Isopentenyl diphosphate <-> Dimethylallyl diphosphate in the cytosol. Isopentenyl-diphosphate delta3-delta2-isomerase, encoded by idi-1.
- Dimethylallyl diphosphate + Isopentenyl diphosphate -> Geranyl diphosphate + Diphosphate in the cytosol. Dimethylallyl-diphosphate:isopentenyl-diphosphate dimethylallyltranstransferase, encoded by fdps-1.
- Geranyl diphosphate + Isopentenyl diphosphate -> Farnesyl diphosphate + Diphosphate in the cytosol. Geranyl-diphosphate:isopentenyl-diphosphate geranyltrans-transferase, encoded by fdps-1.
- Farnesyl diphosphate + 6 Isopentenyl diphosphate -> all-trans-Nonaprenyl diphosphate + 6 Diphosphate in the cytosol. (2E,6E)-farnesyl-diphosphate:isopentenyl-diphosphate farnesyltranstransferase (adding 7 isopentenyl units), encoded by coq-1.
- Farnesyl diphosphate + 19 Isopentenyl diphosphate -> Dehydrodolichol diphosphate, n=18 + 19 Diphosphate in the cytosol. (2E,6E)-farnesyl-diphosphate:isopentenyl-diphosphate cistransferase (adding 10-55 isopentenyl units), encoded by T01G1.4.
- Farnesyl diphosphate + Isopentenyl diphosphate -> Diphosphate + trans,trans,cis-Geranylgeranyl diphosphate in the cytosol. geranylgeranyl diphosphate synthase, encoded by coq-1 or fdps-1.
- trans,trans,cis-Geranylgeranyl diphosphate + Protein-cysteine <-> S-geranylgeranyl protein + Diphosphate in the cytosol. geranylgeranyltransferase, encoded by Y48E1B.3 or (M57.2 and ggtb-1).
- S-geranylgeranyl protein + H2O -> Protein C-terminal S-geranylgeranyl-L-cysteine + Peptide in the cytosol. prenyl protein peptidase; Ste24 endopeptidase (acting on geranyl-geranyl moiety), encoded by fce-1 or fce-2.
- Protein C-terminal S-farnesyl-L-cysteine methyl ester + Peptide -> Protein-cysteine in the cytosol. Protein C-terminal S-farnesyl-L-cysteine methyl ester demand, no gene assigned.
- Farnesyl diphosphate + Protein-cysteine -> S-Farnesyl protein + Diphosphate in the cytosol. farnesyl-diphosphate:protein-cysteine farnesyltransferase, encoded by fntb-1 and fnta-1.
- S-Farnesyl protein + H2O -> Protein C-terminal S-farnesyl-L-cysteine + Peptide in the cytosol. prenyl protein peptidase; Ste24 endopeptidase (acting on farnesyl moiety), encoded by fce-1 or fce-2.
- Protein C-terminal S-geranylgeranyl-L-cysteine methyl ester + Peptide -> Protein-cysteine in the cytosol. Protein C-terminal S-geranylgeranyl-L-cysteine methyl ester demand, no gene assigned.
- Protein C-terminal S-farnesyl-L-cysteine + Peptide -> Protein-cysteine in the cytosol. Protein C-terminal S-farnesyl-L-cysteine  demand, no gene assigned.
- Protein C-terminal S-geranylgeranyl-L-cysteine + Peptide -> Protein-cysteine in the cytosol. Protein C-terminal S-geranylgeranyl-L-cysteine  demand, no gene assigned.
- S-Adenosyl-L-methionine + Protein C-terminal S-farnesyl-L-cysteine -> S-Adenosyl-L-homocysteine + Protein C-terminal S-farnesyl-L-cysteine methyl ester + H+ in the cytosol. S-Adenosyl-L-methionine:protein-C-terminal-S-farnesyl-L-cysteine O-methyltransferase, encoded by icmt-1 [F21F3.3] or M01E11.1.
- S-Farnesyl protein -> Protein-cysteine in the cytosol. S-Farnesyl demand, no gene assigned.
- S-Adenosyl-L-methionine + Protein C-terminal S-geranylgeranyl-L-cysteine -> S-Adenosyl-L-homocysteine + Protein C-terminal S-geranylgeranyl-L-cysteine methyl ester + H+ in the cytosol. S-Adenosyl-L-methionine:protein-C-terminal-S-geranylgeranyl-L-cysteine O-methyltransferase, encoded by icmt-1 [F21F3.3] or M01E11.1.
- S-geranylgeranyl protein -> Protein-cysteine in the cytosol. S-geranylgeranyl demand, no gene assigned.